# Metabolic pathways - Cydia strobilella (spruce-seed moth) (part 7 of 9)
KEGG pathway cstb01100
Organism: Cydia strobilella (spruce-seed moth) (Eukaryotes > Animals > Insects > Lepidoptera)
The steps and any description are KEGG's general ones. This genome's genes are matched to them by orthology.

[Further reactions]
* Inositol 1-phosphate <=> myo-Inositol. Inositol 1-phosphate + H2O <=> myo-Inositol + Orthophosphate (R01185, EC 3.1.3.25). Catalysed by myo-inositol-1(or 4)-monophosphatase: 134744100.
* myo-Inositol <=> 2,4,6/3,5-Pentahydroxycyclohexanone. myo-Inositol + NAD+ <=> 2,4,6/3,5-Pentahydroxycyclohexanone + NADH + H+ (R01183, EC 1.1.1.18). Catalysed by myo-inositol 2-dehydrogenase / D-chiro-inositol 1-dehydrogenase: 134741530.
* myo-Inositol + CDP-diacylglycerol <=> 1-Phosphatidyl-D-myo-inositol. CDP-diacylglycerol + myo-Inositol <=> CMP + 1-Phosphatidyl-D-myo-inositol (R01802, EC 2.7.8.11). Catalysed by CDP-diacylglycerol--inositol 3-phosphatidyltransferase: Pis (134749847).
* 1-Phosphatidyl-D-myo-inositol <=> 1-Phosphatidyl-1D-myo-inositol 3-phosphate. ATP + 1-Phosphatidyl-D-myo-inositol <=> ADP + 1-Phosphatidyl-1D-myo-inositol 3-phosphate (R03362, EC 2.7.1.137, 2.7.1.154). Catalysed by phosphatidylinositol 3-kinase: Pi3K59F (134748897); phosphatidylinositol-4-phosphate 3-kinase: Pi3K68D (134741323).
* 1-Phosphatidyl-D-myo-inositol <=> 1-Phosphatidyl-1D-myo-inositol 3-phosphate. 1-Phosphatidyl-1D-myo-inositol 3-phosphate + H2O <=> 1-Phosphatidyl-D-myo-inositol + Orthophosphate (R03363, EC 3.1.3.67). Catalysed by phosphatidylinositol-3,4,5-trisphosphate 3-phosphatase and dual-specificity protein phosphatase PTEN: Pten (134746471).
* 1-Phosphatidyl-D-myo-inositol <=> 1-Phosphatidyl-1D-myo-inositol 4-phosphate. 1-Phosphatidyl-1D-myo-inositol 4-phosphate + H2O <=> 1-Phosphatidyl-D-myo-inositol + Orthophosphate (R11680, EC 3.1.3.-). Catalysed by phosphatidylinositol 4-phosphatase: Sac1 (134750883); phosphatidylinositol 4-phosphatase: sp3 (134750650).
* 1-Phosphatidyl-1D-myo-inositol 4-phosphate <=> 1-Phosphatidyl-D-myo-inositol 4,5-bisphosphate. 1-Phosphatidyl-D-myo-inositol 4,5-bisphosphate + H2O <=> 1-Phosphatidyl-1D-myo-inositol 4-phosphate + Orthophosphate (R04404, EC 3.1.3.36). Catalysed by inositol polyphosphate 5-phosphatase INPP5B/F: Ocrl (134740477); inositol polyphosphate 5-phosphatase INPP5E: INPP5E (134744227); synaptojanin: Synj (134744921).
* 1-Phosphatidyl-1D-myo-inositol 4-phosphate <=> 1-Phosphatidyl-1D-myo-inositol 3,4-bisphosphate. ATP + 1-Phosphatidyl-1D-myo-inositol 4-phosphate <=> ADP + 1-Phosphatidyl-1D-myo-inositol 3,4-bisphosphate (R05795, EC 2.7.1.154). Catalysed by phosphatidylinositol-4-phosphate 3-kinase: Pi3K68D.
* (GlcN)1 (Ino(acyl)-P)1 (Man)3 (EtN)1 (P)1 <=> (GlcN)1 (Ino(acyl)-P)1 (Man)4 (EtN)1 (P)1. Dolichyl phosphate D-mannose + G00149 <=> Dolichyl phosphate + G00140 (R07129, EC 2.4.1.-). Catalysed by GPI mannosyltransferase 4: PIG-Z (134755607).
* (GlcN)1 (Ino(acyl)-P)1 (Man)4 (EtN)1 (P)1 <=> (GlcN)1 (Ino(acyl)-P)1 (Man)4 (EtN)2 (P)2. Phosphatidylethanolamine + G00140 <=> 1,2-Diacyl-sn-glycerol + G00141 (R05923, EC 2.7.-.-). Catalysed by GPI ethanolamine phosphate transferase 2/3 subunit F: PIG-F; GPI ethanolamine phosphate transferase 3 subunit O: PIG-O.
* (GlcN)1 (Ino(acyl)-P)1 (Man)4 (EtN)2 (P)2 <=> (GlcN)1 (Ino(acyl)-P)1 (Man)4 (EtN)3 (P)3. Phosphatidylethanolamine + G00141 <=> 1,2-Diacyl-sn-glycerol + G00151 (R05924, EC 2.7.-.-). Catalysed by GPI ethanolamine phosphate transferase 2/3 subunit F: PIG-F; ethanolamine phosphate transferase 2 subunit G: PIG-G.
* 2-Polyprenyl-6-methoxyphenol <=> 2-Polyprenyl-6-methoxy-1,4-benzoquinone. 2-Polyprenyl-6-methoxyphenol + Oxygen <=> 2-Polyprenyl-6-methoxy-1,4-benzoquinone + H2O (R08773, EC 1.14.13.-). Catalysed by 4-hydroxy-3-polyprenylbenzoate 5-hydroxylase / 2-methoxy-6-polyprenylphenol 4-hydroxylase: Coq6.
* 2-Polyprenyl-6-methoxy-1,4-benzoquinone <=> 2-Polyprenyl-3-methyl-6-methoxy-1,4-benzoquinone. 2-Polyprenyl-6-methoxy-1,4-benzoquinone + S-Adenosyl-L-methionine <=> 2-Polyprenyl-3-methyl-6-methoxy-1,4-benzoquinone + S-Adenosyl-L-homocysteine (R08774). Catalysed by 2-methoxy-6-polyprenyl-1,4-benzoquinol methylase: Coq5.
* L-Homocysteine <=> L-Methionine. S-Methyl-L-methionine + L-Homocysteine <=> 2 L-Methionine (R11063, EC 2.1.1.10). Catalysed by homocysteine S-methyltransferase: 134741076.
* Sucrose <=> D-Glucose + D-Fructose. Sucrose + H2O <=> D-Fructose + D-Glucose (R00801, EC 3.2.1.20). Catalysed by alpha-glucosidase: 134740435, 134740484, 134740818, 134740819, 134740820, 134755403; lysosomal alpha-glucosidase: 134749130.
* alpha,alpha-Trehalose <=> D-Glucose. alpha,alpha-Trehalose + H2O <=> 2 D-Glucose (R00010, EC 3.2.1.28). Catalysed by alpha,alpha-trehalase: 134744126, Treh-2 (134751513).
* UDP-glucose <=> alpha,alpha'-Trehalose 6-phosphate. UDP-glucose + alpha-D-Glucose 6-phosphate <=> UDP + alpha,alpha'-Trehalose 6-phosphate (R02737, EC 2.4.1.15). Catalysed by trehalose 6-phosphate synthase/phosphatase: Tps1 (134743551).
* alpha,alpha'-Trehalose 6-phosphate <=> alpha,alpha-Trehalose. alpha,alpha'-Trehalose 6-phosphate + H2O <=> alpha,alpha-Trehalose + Orthophosphate (R02778, EC 3.1.3.12). Catalysed by trehalose 6-phosphate synthase/phosphatase: Tps1.
* UDP-glucuronate <=> D-Glucuronate. UDP-glucuronate + H2O <=> UDP + D-Glucuronate (R08615, EC 2.4.1.17). Catalysed by glucuronosyltransferase: 134742180, 134743957, 134743958, 134744274, 134745578, 134745579, 134745580, 134745619, 134745621, 134745622, 134746020, 134746082, UGT46A2, 134746198, 134746289, 134747837, 134747838, UGT44A1, 134747928, 134747929, Ugt2, UGT47A1, 134748903, 134748904, 134748910, 134750679, 134750793, UGT41A1, 134755481, 134755748, 134755757.
* D-Glucuronolactone <=> D-Glucarate. D-Glucuronolactone + NAD+ + 2 H2O <=> D-Glucarate + NADH + H+ (R02957, EC 1.2.1.3). Catalysed by aldehyde dehydrogenase (NAD+): 134742642, 134742653, 134743607, 134743608, 134743609, 134743610, Aldh, Aldh-III; aldehyde dehydrogenase family 7 member A1: Aldh7A1.
* L-Arabitol <=> L-Arabinose. L-Arabitol + NAD+ <=> L-Arabinose + NADH + H+ (R01758, EC 1.1.1.21). Catalysed by aldehyde reductase: 134752012, 134752014.
* L-Arabitol <=> L-Arabinose. L-Arabitol + NADP+ <=> L-Arabinose + NADPH + H+ (R01759, EC 1.1.1.21). Catalysed by aldehyde reductase: 134752012, 134752014.
* (GlcNAc)3 (Man)3 (Asn)1 <=> (GlcNAc)3 (LFuc)1 (Man)3 (Asn)1. GDP-L-fucose + G00014 <=> GDP + G10770 (R09319, EC 2.4.1.68). Catalysed by glycoprotein 6-alpha-L-fucosyltransferase: FucT6.
* (Gal)1 (GlcNAc)3 (LFuc)1 (Man)3 (Asn)1 <=> (Gal)1 (GlcNAc)2 (LFuc)1 (Man)3 (Asn)1. G13057 + H2O <=> N-Acetyl-D-glucosamine + G13058 (R09323, EC 3.2.1.52). Catalysed by hexosaminidase: 134744437, 134750779.
* (Gal)1 (GlcNAc)2 (LFuc)1 (Man)3 (Asn)1 <=> (Gal)1 (GlcNAc)2 (LFuc)2 (Man)3 (Asn)1. GDP-L-fucose + G13058 <=> GDP + G13059 (R09324, EC 2.4.1.-). Catalysed by alpha-1,3-fucosyltransferase: 134747481.
* (GlcNAc)3 (LFuc)1 (Man)3 (Asn)1 <=> (GlcNAc)3 (LFuc)2 (Man)3. GDP-L-fucose + G10770 <=> GDP + G05477 (R11318, EC 2.4.1.214). Catalysed by glycoprotein 3-alpha-L-fucosyltransferase: FucTA (134740682).
* (GlcNAc)3 (LFuc)2 (Man)3 <=> (GlcNAc)2 (LFuc)2 (Man)3 (Asn)1. G05477 + H2O <=> G10920 + N-Acetyl-D-glucosamine (R11317, EC 3.2.1.52). Catalysed by beta-hexosaminidase Fdl: FDL (134749415).
* (GlcNAc)4 (Man)3 (Xyl)1 (Asn)1 <=> (GlcNAc)4 (LFuc)1 (Man)3 (Xyl)1 (Asn)1. GDP-L-fucose + G00179 <=> GDP + G13056 (R09318, EC 2.4.1.214). Catalysed by glycoprotein 3-alpha-L-fucosyltransferase: FucTA.
* Indole-3-acetaldehyde <=> Indole-3-acetate. Indole-3-acetaldehyde + NAD+ + H2O <=> Indole-3-acetate + NADH + H+ (R02678, EC 1.2.1.3). Catalysed by aldehyde dehydrogenase (NAD+): 134742642, 134742653, 134743607, 134743608, 134743609, 134743610, Aldh, Aldh-III; aldehyde dehydrogenase family 7 member A1: Aldh7A1.
* L-Formylkynurenine <=> Formylanthranilate. L-Formylkynurenine + H2O <=> Formylanthranilate + L-Alanine (R03936, EC 3.7.1.3). Catalysed by kynureninase: Kynu.
* Formylanthranilate <=> Anthranilate. Formylanthranilate + H2O <=> Formate + Anthranilate (R00988, EC 3.5.1.9). Catalysed by arylformamidase: 134753968.
* Anthranilate <=> L-Kynurenine. L-Kynurenine + H2O <=> Anthranilate + L-Alanine (R00987, EC 3.7.1.3). Catalysed by kynureninase: Kynu.
* L-Kynurenine <=> 4-(2-Aminophenyl)-2,4-dioxobutanoate. L-Kynurenine + 2-Oxoglutarate <=> 4-(2-Aminophenyl)-2,4-dioxobutanoate + L-Glutamate (R01956, EC 2.6.1.7). Catalysed by kynurenine---oxoglutarate transaminase / cysteine-S-conjugate beta-lyase / glutamine---phenylpyruvate transaminase: Kyat; kynurenine/2-aminoadipate aminotransferase: 134754735.
* 3-Hydroxyanthranilate <=> Cinnavalininate. 2 3-Hydroxyanthranilate + 4 Oxygen <=> Cinnavalininate + 2 Superoxide + 2 Hydrogen peroxide + 2 H+ (R02670, EC 1.11.1.6). Catalysed by catalase: 134742754, 134742833, 134744885, 134751235, Cat.
* Nicotinate D-ribonucleotide <=> Nicotinate. Nicotinate D-ribonucleotide + Diphosphate + ADP + Orthophosphate <=> Nicotinate + 5-Phospho-alpha-D-ribose 1-diphosphate + ATP + H2O + H+ (R01724, EC 6.3.4.21). Catalysed by nicotinate phosphoribosyltransferase: Naprt (134755733).
* Nicotinate D-ribonucleotide <=> Nicotinate D-ribonucleoside. Nicotinate D-ribonucleotide + H2O <=> Nicotinate D-ribonucleoside + Orthophosphate (R03346, EC 3.1.3.5). Catalysed by 5'-nucleotidase: Nt5b, 134750922.
* Nicotinate D-ribonucleoside <=> Nicotinate. Nicotinate D-ribonucleoside + Orthophosphate <=> Nicotinate + alpha-D-Ribose 1-phosphate + H+ (R02295, EC 2.4.2.1). Catalysed by purine-nucleoside phosphorylase: 134745497.
* Nicotinate D-ribonucleotide <=> Nicotinate D-ribonucleoside. Nicotinate D-ribonucleotide + ADP <=> Nicotinate D-ribonucleoside + ATP (R03347, EC 2.7.1.173). Catalysed by nicotinamide/nicotinate riboside kinase: 134753116.
* NAD+ <=> Nicotinamide. NAD+ + H2O <=> Nicotinamide + ADP-ribose (R00102, EC 3.2.2.6). Catalysed by NAD(+) hydrolase SARM1: Sarm (134742357).
* NAD+ <=> NADP+. ATP + NAD+ <=> ADP + NADP+ (R00104, EC 2.7.1.23). Catalysed by NAD+ kinase: 134746805, Nadk2 (134752926).
* NAD+ <=> Nicotinamide. NAD+ + Histone N6-acetyl-L-lysine + H2O <=> Nicotinamide + Histone-L-lysine + O-Acetyl-ADP-ribose + H+ (R10633, EC 2.3.1.286). Catalysed by NAD-dependent protein deacetylase sirtuin 2: Sirt2 (134748350); NAD-dependent protein deacetylase/lipoamidase sirtuin 4: Sirt4 (134750112); NAD-dependent protein deacetylase sirtuin 5: 134743775; NAD-dependent protein deacetylase sirtuin 6: Sirt6 (134749028); NAD-dependent protein deacetylase sirtuin 7: Sirt7 (134744009).
* NAD+ <=> Nicotinamide. NAD+ + Protein N6-acetyl-L-lysine + H2O <=> Nicotinamide + Protein lysine + O-Acetyl-ADP-ribose + H+ (R10634, EC 2.3.1.286). Catalysed by NAD-dependent protein deacetylase sirtuin 2: Sirt2; NAD-dependent protein deacetylase/lipoamidase sirtuin 4: Sirt4; NAD-dependent protein deacetylase sirtuin 5: 134743775; NAD-dependent protein deacetylase sirtuin 6: Sirt6; NAD-dependent protein deacetylase sirtuin 7: Sirt7.
* NAD+ <=> NADP+. NADPH + NAD+ + H+ <=> NADP+ + NADH + H+ (R13176, EC 7.1.1.1). Catalysed by proton-translocating NAD(P)+ transhydrogenase: 134754823.
* dGDP <=> dGTP. dGTP + Pyruvate <=> dGDP + Phosphoenolpyruvate (R01858, EC 2.7.1.40). Catalysed by pyruvate kinase: 134740624, 134743357, 134743371, 134743499.
* dGDP <=> dGMP. ATP + dGMP <=> ADP + dGDP (R02090, EC 2.7.4.8). Catalysed by guanylate kinase: 134755890.
* dCDP <=> dCMP. ATP + dCMP <=> ADP + dCDP (R01665, EC 2.7.4.14). Catalysed by UMP-CMP kinase: Dak1.
* Links Enzyme N6-(lipoyl)lysine + 4-Methyl-2-oxopentanoate and [Dihydrolipoyllysine-residue (2-methylpropanoyl)transferase] S-(3-methylbutanoyl)dihydrolipoyllysine. 4-Methyl-2-oxopentanoate + Enzyme N6-(lipoyl)lysine <=> [Dihydrolipoyllysine-residue (2-methylpropanoyl)transferase] S-(3-methylbutanoyl)dihydrolipoyllysine + CO2 (R01702, EC 1.2.4.4). Catalysed by 2-oxoisovalerate dehydrogenase E1 component subunit alpha: BckdhA; 2-oxoisovalerate dehydrogenase E1 component subunit beta: BckdhB.
* L-Arginine <=> N(omega)-Hydroxyarginine. L-Arginine + Oxygen + NADPH + H+ <=> N(omega)-Hydroxyarginine + NADP+ + H2O (R00558, EC 1.14.13.39). Catalysed by nitric-oxide synthase, brain: 134742438, 134742442.
* N(omega)-Hydroxyarginine <=> Nitric oxide. NADPH + 2 N(omega)-Hydroxyarginine + 2 Oxygen + H+ <=> NADP+ + 2 Nitric oxide + 2 L-Citrulline + 2 H2O (R00111, EC 1.14.13.39). Catalysed by nitric-oxide synthase, brain: 134742438, 134742442.
* 4-Aminobutanoate <=> Homocarnosine. Homocarnosine + H2O <=> 4-Aminobutanoate + L-Histidine (R01992, EC 3.4.13.18). Catalysed by cytosolic nonspecific dipeptidase: Cndp2.
* D-Arginine <=> 5-Guanidino-2-oxopentanoate. D-Arginine + H2O + Oxygen <=> 5-Guanidino-2-oxopentanoate + Ammonia + Hydrogen peroxide (R02923, EC 1.4.3.3). Catalysed by D-amino-acid oxidase: Daao2.
* L-Citrulline <=> L-Arginine. 2 L-Arginine + 4 Oxygen + 3 NADPH + 3 H+ <=> 2 Nitric oxide + 2 L-Citrulline + 3 NADP+ + 4 H2O (R00557, EC 1.14.13.39). Catalysed by nitric-oxide synthase, brain: 134742438, 134742442.
* Pyridoxal phosphate <=> Pyridoxamine phosphate. Pyridoxamine phosphate + H2O + Oxygen <=> Pyridoxal phosphate + Ammonia + Hydrogen peroxide (R00277, EC 1.4.3.5). Catalysed by pyridoxamine 5'-phosphate oxidase: 134745947, 134745950.
* Pyridoxamine phosphate <=> Pyridoxamine. ATP + Pyridoxamine <=> ADP + Pyridoxamine phosphate (R02493, EC 2.7.1.35). Catalysed by pyridoxine kinase: Pdxk.
* Pyridoxamine phosphate <=> Pyridoxamine. Pyridoxamine + Orthophosphate <=> Pyridoxamine phosphate + H2O (R02494, EC 3.1.3.74). Catalysed by pyridoxal phosphate phosphatase PHOSPHO2: 134752169.
* D-Gluconic acid <=> D-Glucono-1,5-lactone. D-Glucono-1,5-lactone + H2O <=> D-Gluconic acid (R01519, EC 3.1.1.17). Catalysed by gluconolactonase: 134744848, 134744902, 134746865, 134756135.
* D-Glucono-1,5-lactone <=> D-Glucose. D-Glucose + Quinone <=> D-Glucono-1,5-lactone + Hydroquinone (R00305, EC 1.1.5.9). Catalysed by glucose 1-dehydrogenase (FAD, quinone): Gld (134750064), 134750110, 134750351.
* O-Phospho-L-serine <=> L-Cysteine. O-Phospho-L-serine + Hydrogen sulfide <=> L-Cysteine + Orthophosphate (R07274, EC 2.5.1.47). Catalysed by cysteine synthase: 134742247.
* Tryptamine <=> Indole-3-acetaldehyde. Tryptamine + H2O + Oxygen <=> Indole-3-acetaldehyde + Ammonia + Hydrogen peroxide (R02173, EC 1.4.3.4). Catalysed by monoamine oxidase: shps.
* Androstenedione <=> 5alpha-Androstane-3,17-dione. 5alpha-Androstane-3,17-dione + NADP+ <=> Androstenedione + NADPH + H+ (R10242, EC 1.3.1.22). Catalysed by 3-oxo-5-alpha-steroid 4-dehydrogenase 3 / polyprenol reductase: 134741846.
* Androsterone <=> Androsterone glucuronide. Androsterone + UDP-glucuronate <=> Androsterone glucuronide + UDP (R02478, EC 2.4.1.17). Catalysed by glucuronosyltransferase: 134742180, 134743957, 134743958, 134744274, 134745578, 134745579, 134745580, 134745619, 134745621, 134745622, 134746020, 134746082, UGT46A2, 134746198, 134746289, 134747837, 134747838, UGT44A1, 134747928, 134747929, Ugt2, UGT47A1, 134748903, 134748904, 134748910, 134750679, 134750793, UGT41A1, 134755481, 134755748, 134755757.
* Estrone <=> Estradiol-17beta. Estradiol-17beta + NAD+ <=> Estrone + NADH + H+ (R02352, EC 1.1.1.62). Catalysed by 17beta-estradiol 17-dehydrogenase / very-long-chain 3-oxoacyl-CoA reductase: spidey (134750140); 17beta-estradiol 17-dehydrogenase / 3alpha(17beta)-hydroxysteroid dehydrogenase (NAD+) / 3-oxoacyl-[acyl-carrier protein] reductase alpha subunit: 134753840.
* Estriol <=> 16alpha-Hydroxyestrone. Estriol + NAD+ <=> 16alpha-Hydroxyestrone + NADH + H+ (R04681, EC 1.1.1.62). Catalysed by 17beta-estradiol 17-dehydrogenase / very-long-chain 3-oxoacyl-CoA reductase: spidey; 17beta-estradiol 17-dehydrogenase / 3alpha(17beta)-hydroxysteroid dehydrogenase (NAD+) / 3-oxoacyl-[acyl-carrier protein] reductase alpha subunit: 134753840.
* Estriol <=> 16alpha-Hydroxyestrone. Estriol + NADP+ <=> 16alpha-Hydroxyestrone + NADPH + H+ (R04682, EC 1.1.1.62). Catalysed by 17beta-estradiol 17-dehydrogenase / very-long-chain 3-oxoacyl-CoA reductase: spidey; 17beta-estradiol 17-dehydrogenase / 3alpha(17beta)-hydroxysteroid dehydrogenase (NAD+) / 3-oxoacyl-[acyl-carrier protein] reductase alpha subunit: 134753840.
* Estrone <=> Estradiol-17beta. Estradiol-17beta + NADP+ <=> Estrone + NADPH + H+ (R02353, EC 1.1.1.62). Catalysed by 17beta-estradiol 17-dehydrogenase / very-long-chain 3-oxoacyl-CoA reductase: spidey; 17beta-estradiol 17-dehydrogenase / 3alpha(17beta)-hydroxysteroid dehydrogenase (NAD+) / 3-oxoacyl-[acyl-carrier protein] reductase alpha subunit: 134753840.
* Thymidine <=> dTMP. ATP + Thymidine <=> ADP + dTMP (R01567, EC 2.7.1.145). Catalysed by deoxynucleoside kinase: 134744489, 134756081.
* Thymidine <=> dTMP. dTMP + H2O <=> Thymidine + Orthophosphate (R01569, EC 3.1.3.5, 3.1.3.89). Catalysed by 5'-nucleotidase: Nt5b, 134750922; 5'-deoxynucleotidase: 134755727.
* Biotin <=> Biotinyl-5'-AMP. ATP + Biotin <=> Diphosphate + Biotinyl-5'-AMP (R01074, EC 6.3.4.10, 6.3.4.11, 6.3.4.15, 6.3.4.9). Catalysed by biotin---protein ligase: Hcs (134755946).
* Biotinyl-5'-AMP <=> Holo-[carboxylase]. Biotinyl-5'-AMP + Apo-[carboxylase] <=> AMP + Holo-[carboxylase] (R05145, EC 6.3.4.10, 6.3.4.11, 6.3.4.15, 6.3.4.9). Catalysed by biotin---protein ligase: Hcs.
* HCO3- <=> CO2. HCO3- + H+ <=> CO2 + H2O (R10092, EC 4.2.1.1). Catalysed by carbonic anhydrase: CAH9 (134743704), CAH3 (134743769), 134743770, 134743804, 134755402, CAH1 (134756014); carbonic anhydrase: CAHbeta (134754920).
* Starch <=> Dextrin. Starch <=> Dextrin + Maltose (R02112, EC 3.2.1.1). Catalysed by alpha-amylase: Amy (134745933), 134745934.
* Maltodextrin <=> Maltose. Maltodextrin + H2O <=> Maltose (R11262, EC 3.2.1.1). Catalysed by alpha-amylase: Amy, 134745934.
* Maltose <=> D-Glucose. Maltose + H2O <=> 2 D-Glucose (R00028, EC 3.2.1.20). Catalysed by alpha-glucosidase: 134740435, 134740484, 134740818, 134740819, 134740820, 134755403; lysosomal alpha-glucosidase: 134749130.
* S-Adenosyl-L-homocysteine <=> S-Adenosyl-L-methionine. S-Adenosyl-L-methionine + Glycine <=> S-Adenosyl-L-homocysteine + Sarcosine (R00367, EC 2.1.1.20). Catalysed by glycine N-methyltransferase: 134741313.
* 6-Pyruvoyltetrahydropterin <=> 6-Lactoyl-5,6,7,8-tetrahydropterin. 6-Lactoyl-5,6,7,8-tetrahydropterin + NADP+ <=> 6-Pyruvoyltetrahydropterin + NADPH + H+ (R04285, EC 1.1.1.184, 1.1.1.21). Catalysed by aldehyde reductase: 134752012, 134752014; carbonyl reductase 1: 134740658, 134742576, 134745028, 134750870, 134751074, 134751174, 134751175, 134751232, 134751547, 134751586.
* 6-Lactoyl-5,6,7,8-tetrahydropterin <=> Tetrahydrobiopterin. Tetrahydrobiopterin + NADP+ <=> 6-Lactoyl-5,6,7,8-tetrahydropterin + NADPH + H+ (R01813, EC 1.1.1.153). Catalysed by sepiapterin reductase: Sptr.
* Tetrahydrobiopterin <=> Dihydrobiopterin. Dihydrobiopterin + NADH + H+ <=> Tetrahydrobiopterin + NAD+ (R01793, EC 1.5.1.34). Catalysed by dihydropteridine reductase: Dhpr (134749785).
* 7,8-Dihydrobiopterin <=> Sepiapterin. 7,8-Dihydrobiopterin + NADP+ <=> Sepiapterin + NADPH + H+ (R02975, EC 1.1.1.153, 1.1.1.184). Catalysed by sepiapterin reductase: Sptr; carbonyl reductase 1: 134740658, 134742576, 134745028, 134750870, 134751074, 134751174, 134751175, 134751232, 134751547, 134751586.
* Tetrahydrobiopterin <=> Dihydrobiopterin. Dihydrobiopterin + NADPH + H+ <=> Tetrahydrobiopterin + NADP+ (R01794, EC 1.5.1.34). Catalysed by dihydropteridine reductase: Dhpr.
* Tetrahydrobiopterin <=> 4a-Hydroxytetrahydrobiopterin. L-Phenylalanine + Tetrahydrobiopterin + Oxygen <=> L-Tyrosine + 4a-Hydroxytetrahydrobiopterin (R07211, EC 1.14.16.1). Catalysed by phenylalanine-4-hydroxylase: 134754333.
* 4a-Hydroxytetrahydrobiopterin <=> Dihydrobiopterin. 4a-Hydroxytetrahydrobiopterin <=> Dihydrobiopterin + H2O (R04734, EC 4.2.1.96). Catalysed by 4a-hydroxytetrahydrobiopterin dehydratase: Pcd (134748134).
* Tetrahydrobiopterin <=> 4a-Hydroxytetrahydrobiopterin. L-Tyrosine + Tetrahydrobiopterin + Oxygen <=> 3,4-Dihydroxy-L-phenylalanine + 4a-Hydroxytetrahydrobiopterin (R07212, EC 1.14.16.2). Catalysed by tyrosine 3-monooxygenase: ple.
* Tetrahydrobiopterin <=> 4a-Hydroxytetrahydrobiopterin. L-Tryptophan + Tetrahydrobiopterin + Oxygen <=> 5-Hydroxy-L-tryptophan + 4a-Hydroxytetrahydrobiopterin (R07213, EC 1.14.16.4). Catalysed by tryptophan 5-monooxygenase: Trhn.
* Tetrahydrobiopterin <=> 6-(1'-Hydroxy-2'-oxopropyl)-tetrahydropterin. Tetrahydrobiopterin + NADP+ <=> 6-(1'-Hydroxy-2'-oxopropyl)-tetrahydropterin + NADPH + H+ (R11764, EC 1.1.1.21). Catalysed by aldehyde reductase: 134752012, 134752014.
* 6-(1'-Hydroxy-2'-oxopropyl)-tetrahydropterin <=> 6-Pyruvoyltetrahydropterin. 6-(1'-Hydroxy-2'-oxopropyl)-tetrahydropterin + NADP+ <=> 6-Pyruvoyltetrahydropterin + NADPH + H+ (R11763, EC 1.1.1.153). Catalysed by sepiapterin reductase: Sptr.
* Tetrahydrobiopterin <=> 7,8-Dihydrobiopterin. Tetrahydrobiopterin + NADP+ <=> 7,8-Dihydrobiopterin + NADPH + H+ (R11765, EC 1.5.1.3). Catalysed by dihydrofolate reductase: Dhfr.
* N-Acetylneuraminate <=> N-Acetyl-D-mannosamine. N-Acetylneuraminate <=> N-Acetyl-D-mannosamine + Pyruvate (R01811, EC 4.1.3.3). Catalysed by N-acetylneuraminate lyase: 134748184, 134748644, 134755730.
* Tyramine <=> 4-Hydroxyphenylacetaldehyde. Tyramine + H2O + Oxygen <=> 4-Hydroxyphenylacetaldehyde + Ammonia + Hydrogen peroxide (R02382, EC 1.4.3.4). Catalysed by monoamine oxidase: shps.
* Very-long-chain acyl-CoA <=> Very-long-chain trans-2,3-dehydroacyl-CoA. Very-long-chain acyl-CoA + NADP+ <=> Very-long-chain trans-2,3-dehydroacyl-CoA + NADPH + H+ (R10828, EC 1.3.1.93). Catalysed by very-long-chain enoyl-CoA reductase: Sc2 (134755820).
* Sphinganine <=> Sphinganine 1-phosphate. ATP + Sphinganine <=> ADP + Sphinganine 1-phosphate (R02976, EC 2.7.1.91). Catalysed by sphingosine kinase: 134745546.
* Sphinganine 1-phosphate <=> Ethanolamine phosphate. Sphinganine 1-phosphate <=> Ethanolamine phosphate + Hexadecanal (R02464, EC 4.1.2.27). Catalysed by sphinganine-1-phosphate aldolase: Sply.
* Ethanolamine phosphate <=> Acetaldehyde. Ethanolamine phosphate + H2O <=> Acetaldehyde + Ammonia + Orthophosphate (R00748, EC 4.2.3.2). Catalysed by ethanolamine-phosphate phospho-lyase: 134743753.
* Sphinganine <=> Dihydroceramide. Dihydroceramide + H2O <=> Fatty acid + Sphinganine (R06518, EC 3.5.1.23). Catalysed by neutral ceramidase: 134741611, CDase.
* Sphinganine <=> Sphinganine 1-phosphate. Sphinganine 1-phosphate + H2O <=> Sphinganine + Orthophosphate (R06520, EC 3.1.3.4). Catalysed by phospholipid phosphatase: 134749271, 134749334, 134749391, 134749431, 134749434, 134749601, 134749602; sphingosine-1-phosphate phosphatase 1: 134743862.
* Phytosphingosine <=> Phytoceramide. Phytoceramide + H2O <=> Fatty acid + Phytosphingosine (R06528, EC 3.5.1.23). Catalysed by neutral ceramidase: 134741611, CDase.
* N-Acylsphingosine <=> Sphingosine. Acyl-CoA + Sphingosine <=> CoA + N-Acylsphingosine (R01496, EC 2.3.1.291). Catalysed by sphingoid base N-palmitoyltransferase: 134749938, 134749940.
* Sphingosine <=> Sphingosine 1-phosphate. Sphingosine 1-phosphate + H2O <=> Sphingosine + Orthophosphate (R06521, EC 3.1.3.4). Catalysed by phospholipid phosphatase: 134749271, 134749334, 134749391, 134749431, 134749434, 134749601, 134749602; sphingosine-1-phosphate phosphatase 1: 134743862.
* N-Acylsphingosine <=> Glucosylceramide. Glucosylceramide + H2O <=> D-Glucose + N-Acylsphingosine (R01498, EC 3.2.1.45). Catalysed by glucosylceramidase: 134741421, 134749981; non-lysosomal glucosylceramidase: 134742356.
* N-Acylsphingosine <=> Sphingomyelin. Sphingomyelin + H2O <=> N-Acylsphingosine + Choline phosphate (R02541, EC 3.1.4.12). Catalysed by sphingomyelin phosphodiesterase: 134743400, 134743661, 134755860; sphingomyelin phosphodiesterase 2: nSMase (134741362); sphingomyelin phosphodiesterase 4: 134742069.
* N-Acylsphingosine <=> Ceramide 1-phosphate. Ceramide 1-phosphate + H2O <=> N-Acylsphingosine + Orthophosphate (R06522, EC 3.1.3.4). Catalysed by phospholipid phosphatase: 134749271, 134749334, 134749391, 134749431, 134749434, 134749601, 134749602; sphingosine-1-phosphate phosphatase 1: 134743862.
* N-Acylsphingosine <=> Sphingomyelin. N-Acylsphingosine + Phosphatidylcholine <=> Sphingomyelin + 1,2-Diacyl-sn-glycerol (R08969, EC 2.7.8.27). Catalysed by sphingomyelin synthase / ceramide phosphoethanolamine synthase / phosphatidylethanolamine phospholipase C: 134741525.
* S-(Hydroxymethyl)glutathione <=> S-Formylglutathione. S-(Hydroxymethyl)glutathione + NAD+ <=> S-Formylglutathione + NADH + H+ (R06983, EC 1.1.1.284). Catalysed by S-(hydroxymethyl)glutathione dehydrogenase / alcohol dehydrogenase: Fdh.
* S-Formylglutathione <=> Formate. S-Formylglutathione + H2O <=> Formate + Glutathione (R00527, EC 3.1.2.12). Catalysed by S-formylglutathione hydrolase: 134754644.
* (GlcNAc)2 (Man)5 (Asn)1 <=> (GlcNAc)3 (Man)5 (Asn)1. UDP-N-acetyl-D-glucosamine + G00012 <=> UDP + G00013 (R05983, EC 2.4.1.101). Catalysed by alpha-1,3-mannosyl-glycoprotein beta-1,2-N-acetylglucosaminyltransferase: 134745815, gly (134752832).
* (GalNAc)2 (GlcA)1 (S)2 <=> DWA-2. G12336 + H2O <=> DWA-2 + N-Acetylgalactosamine 4-sulfate (R07825, EC 3.2.1.35). Catalysed by hyaluronoglucosaminidase: 134753004.
* Molybdoenzyme molybdenum cofactor <=> Thio-molybdenum cofactor. Molybdoenzyme molybdenum cofactor + L-Cysteine + Reduced acceptor + H+ <=> Thio-molybdenum cofactor + L-Alanine + H2O + Acceptor (R11583, EC 2.8.1.9). Catalysed by molybdenum cofactor sulfurtransferase: mal (134743565).
* Dopamine <=> 3,4-Dihydroxyphenylacetaldehyde. Dopamine + H2O + Oxygen <=> 3,4-Dihydroxyphenylacetaldehyde + Ammonia + Hydrogen peroxide (R04300, EC 1.4.3.4). Catalysed by monoamine oxidase: shps.
* 3-Methoxytyramine <=> 3-Methoxy-4-hydroxyphenylacetaldehyde. 3-Methoxytyramine + H2O + Oxygen <=> 3-Methoxy-4-hydroxyphenylacetaldehyde + Hydrogen peroxide + Ammonia (R04890, EC 1.4.3.4). Catalysed by monoamine oxidase: shps.
* gamma-L-Glutamyl-L-cysteine <=> 5-Oxoproline + L-Cysteine (R02743, EC 4.3.2.9). Catalysed by gamma-glutamylcyclotransferase: 134756198, 134756268, 134756272.
* 5-Oxoproline <=> L-Glutamate. ATP + 5-Oxoproline + 2 H2O <=> ADP + Orthophosphate + L-Glutamate (R00251, EC 3.5.2.9). Catalysed by 5-oxoprolinase (ATP-hydrolysing): 134751068.
* Propanoate <=> Propanoyl-CoA. ATP + Propanoate + CoA <=> AMP + Diphosphate + Propanoyl-CoA (R00925, EC 6.2.1.1, 6.2.1.17). Catalysed by acetyl-CoA synthetase: AcCoAS; propionyl-CoA synthetase: 134745896.
* D-Tagatose 6-phosphate <=> D-Tagatose 1,6-bisphosphate. D-Tagatose 6-phosphate + ATP <=> D-Tagatose 1,6-bisphosphate + ADP (R03236, EC 2.7.1.11). Catalysed by 6-phosphofructokinase 1: Pfk.
* D-Tagatose 6-phosphate <=> D-Tagatose 1,6-bisphosphate. CTP + D-Tagatose 6-phosphate <=> CDP + D-Tagatose 1,6-bisphosphate (R03237, EC 2.7.1.11). Catalysed by 6-phosphofructokinase 1: Pfk.
* D-Tagatose 6-phosphate <=> D-Tagatose 1,6-bisphosphate. UTP + D-Tagatose 6-phosphate <=> UDP + D-Tagatose 1,6-bisphosphate (R03238, EC 2.7.1.11). Catalysed by 6-phosphofructokinase 1: Pfk.
* D-Tagatose 6-phosphate <=> D-Tagatose 1,6-bisphosphate. ITP + D-Tagatose 6-phosphate <=> IDP + D-Tagatose 1,6-bisphosphate (R03239, EC 2.7.1.11). Catalysed by 6-phosphofructokinase 1: Pfk.
* D-myo-Inositol 1,4,5-trisphosphate <=> 1D-myo-Inositol 1,4-bisphosphate. D-myo-Inositol 1,4,5-trisphosphate + H2O <=> 1D-myo-Inositol 1,4-bisphosphate + Orthophosphate (R03394, EC 3.1.3.56). Catalysed by inositol polyphosphate 5-phosphatase INPP5A: 5PtaseI; inositol polyphosphate 5-phosphatase INPP5J/K: 134745961.
* 1D-myo-Inositol 1,4-bisphosphate <=> myo-Inositol 4-phosphate. 1D-myo-Inositol 1,4-bisphosphate + H2O <=> myo-Inositol 4-phosphate + Orthophosphate (R03393, EC 3.1.3.57). Catalysed by inositol polyphosphate 1-phosphatase: Ipp.
* myo-Inositol 4-phosphate <=> myo-Inositol. myo-Inositol 4-phosphate + H2O <=> myo-Inositol + Orthophosphate (R01186, EC 3.1.3.25). Catalysed by myo-inositol-1(or 4)-monophosphatase: 134744100.
* D-myo-Inositol 1,4,5-trisphosphate <=> 1D-myo-Inositol 1,3,4,5-tetrakisphosphate. 1D-myo-Inositol 1,3,4,5-tetrakisphosphate + H2O <=> D-myo-Inositol 1,4,5-trisphosphate + Orthophosphate (R03434, EC 3.1.3.62). Catalysed by multiple inositol-polyphosphate phosphatase / 2,3-bisphosphoglycerate 3-phosphatase: 134742045, 134743022, 134744398, 134752643.
* 1D-myo-Inositol 1,3,4,5-tetrakisphosphate <=> 1D-myo-Inositol 1,3,4-trisphosphate. ATP + 1D-myo-Inositol 1,3,4-trisphosphate <=> ADP + 1D-myo-Inositol 1,3,4,5-tetrakisphosphate (R03428, EC 2.7.1.159). Catalysed by inositol-1,3,4-trisphosphate 5/6-kinase / inositol-tetrakisphosphate 1-kinase: 134747993.
* D-myo-Inositol 1,4,5-trisphosphate <=> 1D-myo-Inositol 1,4,5,6-tetrakisphosphate. ATP + D-myo-Inositol 1,4,5-trisphosphate <=> ADP + 1D-myo-Inositol 1,4,5,6-tetrakisphosphate (R05800, EC 2.7.1.151). Catalysed by inositol-polyphosphate multikinase: Ipk2.
* 1D-myo-Inositol 1,4,5,6-tetrakisphosphate <=> 1D-myo-Inositol 1,3,4,5,6-pentakisphosphate. ATP + 1D-myo-Inositol 1,4,5,6-tetrakisphosphate <=> ADP + 1D-myo-Inositol 1,3,4,5,6-pentakisphosphate (R05801, EC 2.7.1.151). Catalysed by inositol-polyphosphate multikinase: Ipk2.
* 4-Aminobutyraldehyde <=> 4-Aminobutanoate. 4-Aminobutyraldehyde + NADP+ + H2O <=> 4-Aminobutanoate + NADPH + H+ (R01986, EC 1.2.1.3). Catalysed by aldehyde dehydrogenase (NAD+): 134742642, 134742653, 134743607, 134743608, 134743609, 134743610, Aldh, Aldh-III; aldehyde dehydrogenase family 7 member A1: Aldh7A1.
* 4-Aminobutyraldehyde <=> 4-Aminobutanoate. 4-Aminobutyraldehyde + NAD+ + H2O <=> 4-Aminobutanoate + NADH + H+ (R02549, EC 1.2.1.3). Catalysed by aldehyde dehydrogenase (NAD+): 134742642, 134742653, 134743607, 134743608, 134743609, 134743610, Aldh, Aldh-III; aldehyde dehydrogenase family 7 member A1: Aldh7A1.
* Putrescine <=> N-Acetylputrescine. Acetyl-CoA + Putrescine <=> CoA + N-Acetylputrescine (R01154, EC 2.3.1.57). Catalysed by diamine N-acetyltransferase: 134754439.
* Spermidine <=> Spermine. S-Adenosylmethioninamine + Spermidine <=> 5'-Methylthioadenosine + Spermine (R02869, EC 2.5.1.22). Catalysed by spermine synthase: Sms (134743175).
* 5-Hydroxy-N-formylkynurenine <=> 5-Hydroxykynurenine. 5-Hydroxy-N-formylkynurenine + H2O <=> 5-Hydroxykynurenine + Formate (R04911, EC 3.5.1.9). Catalysed by arylformamidase: 134753968.
* L-Noradrenaline <=> 3,4-Dihydroxymandelaldehyde. L-Noradrenaline + H2O + Oxygen <=> 3,4-Dihydroxymandelaldehyde + Ammonia + Hydrogen peroxide (R02532, EC 1.4.3.4). Catalysed by monoamine oxidase: shps.
* 3,4-Dihydroxymandelaldehyde <=> L-Adrenaline. L-Adrenaline + H2O + Oxygen <=> 3,4-Dihydroxymandelaldehyde + Methylamine + Hydrogen peroxide (R02919, EC 1.4.3.4). Catalysed by monoamine oxidase: shps.
* L-Metanephrine <=> 3-Methoxy-4-hydroxyphenylglycolaldehyde. L-Metanephrine + H2O + Oxygen <=> 3-Methoxy-4-hydroxyphenylglycolaldehyde + Hydrogen peroxide + Methylamine (R04894, EC 1.4.3.4). Catalysed by monoamine oxidase: shps.
* 3,4-Dihydroxymandelaldehyde <=> 3,4-Dihydroxyphenylethyleneglycol. 3,4-Dihydroxyphenylethyleneglycol + NAD+ <=> 3,4-Dihydroxymandelaldehyde + NADH + H+ (R04880, EC 1.1.1.1). Catalysed by S-(hydroxymethyl)glutathione dehydrogenase / alcohol dehydrogenase: Fdh.
